# Methane metabolism - Synechococcus sp. JA-2-3B'a(2-13)
KEGG pathway cyb00680
Organism: Synechococcus sp. JA-2-3B'a(2-13) (Prokaryotes > Bacteria > Cyanobacteriota > Synechococcus)
Genes are placed on KEGG's reference pathway by orthology. The organism may not use every step.
Class: Metabolism > Energy metabolism

Methane is metabolized principally by methanotrophs and methanogens in the global carbon cycle. Methanotrophs consume methane as the only source of carbon, while methanogens produce methane as a metabolic byproduct. Methylotrophs, which are microorganisms that can obtain energy for growth by oxidizing one-carbon compounds, such as methanol and methane, are situated between methanotrophs and methanogens. Methanogens can obtain energy for growth by converting a limited number of substrates to methane under anaerobic conditions. Three types of methanogenic pathways are known: CO2 to methane, methanol to methane, and acetate to methane. Methanogens use 2-mercaptoethanesulfonate (CoM; coenzyme M) as the terminal methyl carrier in methanogenesis and have four enzymes for CoM biosynthesis. Coenzyme B-Coenzyme M heterodisulfide reductase (Hdr), requiring for the final reaction steps of methanogenic pathway, is divided into two types: cytoplasmic HdrABC in most methanogens and membrane-bound HdrED in Methanosarcina species. In methanotrophs and methyltrophs methane is oxidized to form formaldehyde, which is at the diverging point for further oxidation to CO2 for energy source and assimilation for biosynthesis. There are three pathways that convert formaldehyde to C2 or C3 compounds: serine pathway, ribulose monophosphate pathway, and xylulose monophosphate pathway. The first two pathways are found in prokaryotes and the third is found in yeast. As a special case of methylotrophs, various amines can be used as carbon sources in trimethylamine metabolism.

Formaldehyde assimilation, xylulose monophosphate pathway (module M00344, partly present):
Step 1: Formaldehyde => Glycerone. Reaction R01440. No gene is listed for this step.
Step 2: Glycerone => Glycerone phosphate. Reaction R01011. No gene is listed for this step.
Step 3: Glycerone phosphate <=> D-Fructose 1,6-bisphosphate. D-Fructose 1,6-bisphosphate <=> Glycerone phosphate + D-Glyceraldehyde 3-phosphate (R01068, EC 4.1.2.13). Catalysed by fructose-bisphosphate aldolase, class II: fba (CYB_0357).
Step 4: D-Fructose 1,6-bisphosphate => D-Fructose 6-phosphate. D-Fructose 1,6-bisphosphate + H2O <=> D-Fructose 6-phosphate + Orthophosphate (R00762, EC 3.1.3.11). Catalysed by fructose-1,6-bisphosphatase I: fbp (CYB_1986); fructose-1,6-bisphosphatase II / sedoheptulose-1,7-bisphosphatase: glpX (CYB_2257).

Further reactions:
  Glycine => L-Serine. 5,10-Methylenetetrahydrofolate + Glycine + H2O <=> Tetrahydrofolate + L-Serine (R00945, EC 2.1.2.1). Catalysed by glycine hydroxymethyltransferase: glyA (CYB_2810).
  2-Phospho-D-glycerate <=> Phosphoenolpyruvate. 2-Phospho-D-glycerate <=> Phosphoenolpyruvate + H2O (R00658, EC 4.2.1.11). Catalysed by enolase 1/2/3: eno (CYB_2531).
  Phosphoenolpyruvate => Oxaloacetate. Orthophosphate + Oxaloacetate <=> H2O + Phosphoenolpyruvate + CO2 (R00345, EC 4.1.1.31). Catalysed by phosphoenolpyruvate carboxylase: ppc (CYB_1842).
  Acetate <=> Acetyl phosphate. ATP + Acetate <=> ADP + Acetyl phosphate (R00315, EC 2.7.2.1). Catalysed by acetate kinase: ackA (CYB_1384).
  (2R)-O-Phospho-3-sulfolactate => (2R)-3-Sulfolactate. (2R)-O-Phospho-3-sulfolactate + H2O <=> (2R)-3-Sulfolactate + Orthophosphate (R05789, EC 3.1.3.71). Catalysed by 2-phosphosulfolactate phosphatase: comB (CYB_0287).
  D-Fructose 6-phosphate => D-Fructose 1,6-bisphosphate. ATP + D-Fructose 6-phosphate <=> ADP + D-Fructose 1,6-bisphosphate (R00756, EC 2.7.1.11). Catalysed by ATP-dependent phosphofructokinase / diphosphate-dependent phosphofructokinase: CYB_2199.
  3-Phospho-D-glycerate => 3-Phosphonooxypyruvate. 3-Phospho-D-glycerate + NAD+ <=> 3-Phosphonooxypyruvate + NADH + H+ (R01513, EC 1.1.1.95). Catalysed by D-3-phosphoglycerate dehydrogenase / 2-oxoglutarate reductase: serA (CYB_1383).
  L-Serine => 5,10-Methylenetetrahydromethanopterin. L-Serine + 5,6,7,8-Tetrahydromethanopterin <=> 5,10-Methylenetetrahydromethanopterin + Glycine + H2O (R09099, EC 2.1.2.1). Catalysed by glycine hydroxymethyltransferase: glyA.
  2-Phospho-D-glycerate <=> 3-Phospho-D-glycerate (R01518, EC 5.4.2.12). Catalysed by 2,3-bisphosphoglycerate-independent phosphoglycerate mutase: gpmI (CYB_2684).
  Pyruvate => Phosphoenolpyruvate. ATP + Pyruvate + H2O <=> AMP + Phosphoenolpyruvate + Orthophosphate (R00199, EC 2.7.9.2). Catalysed by pyruvate, water dikinase: ppsA (CYB_1115).
